One subsystem of miBC2022_Pumilibacter_muris_CLA_AA_M08-draft (thh32/MiMiC2), a genome-scale metabolic model of an organism or community that the file does not name: 8 reactions and 7 genes.

1. ATP:L-aspartate 4-phosphotransferase, EC 2.7.2.4
   ATP + L-Aspartate <=> ADP + 4-Phospho-L-aspartate  (cytosol)
   Genes: NODE_9_length_77316_cov_345.097645_68079_66760
   KEGG R00480; MetaNetX MNXR96085

2. L-Aspartate-4-semialdehyde:NADP+ oxidoreductase (phosphorylating), EC 1.2.1.11
   Phosphate + NADP + L-Aspartate4-semialdehyde <=> H+ + NADPH + 4-Phospho-L-aspartate  (cytosol)
   Genes: NODE_8_length_80376_cov_360.913262_27785_28765
   KEGG R02291; MetaNetX MNXR96039

3. L-Aspartate-4-semialdehyde hydro-lyase (adding pyruvate and cyclizing), EC 4.3.3.7, 4.2.1.52
   Pyruvate + L-Aspartate4-semialdehyde => H+ + H2O + (2S,4S)-4-Hydroxy-2,3,4,5-tetrahydrodipicolinate  (cytosol)
   Genes: NODE_8_length_80376_cov_360.913262_28852_29712

4. 2,3,4,5-Tetrahydrodipicolinate:NAD+ oxidoreductase, EC 1.17.1.8, 1.3.1.26
   H+ + NADH + (2S,4S)-4-Hydroxy-2,3,4,5-tetrahydrodipicolinate => H2O + NAD + tetrahydrodipicolinate  (cytosol)
   Genes: NODE_8_length_80376_cov_360.913262_29822_30559

5. 2,3,4,5-Tetrahydrodipicolinate:NADP+ oxidoreductase, EC 1.17.1.8, 1.3.1.26
   H+ + NADPH + (2S,4S)-4-Hydroxy-2,3,4,5-tetrahydrodipicolinate => H2O + NADP + tetrahydrodipicolinate  (cytosol)
   Genes: NODE_8_length_80376_cov_360.913262_29822_30559

6. LL-2,6-Diaminoheptanedioate 2-epimerase, EC 5.1.1.7
   LL-2,6-Diaminopimelate <=> meso-2,6-Diaminopimelate  (cytosol)
   Genes: NODE_7_length_161188_cov_341.758775_67747_66926
   KEGG R02735; MetaNetX MNXR97143

7. meso-2,6-diaminoheptanedioate carboxy-lyase (L-lysine-forming), EC 4.1.1.20
   H+ + meso-2,6-Diaminopimelate => CO2 + L-Lysine  (cytosol)
   Genes: NODE_1_length_542186_cov_348.989008_409076_407769
   KEGG R00451; MetaNetX MNXR97141

8. N-Succinyl-L-2,6-diaminoheptanedioate:2-oxoglutarate amino-transferase, EC 2.6.1.17
   2-Oxoglutarate + N-Succinyl-L-2,6-diaminopimelate <=> L-Glutamate + N-Succinyl-L-2-amino-6-oxopimelate  (cytosol)
   Genes: NODE_5_length_212698_cov_356.816241_26456_27637
   KEGG R04475; MetaNetX MNXR104301

Genes: NODE_1_length_542186_cov_348.989008_409076_407769, NODE_9_length_77316_cov_345.097645_68079_66760, NODE_8_length_80376_cov_360.913262_27785_28765, NODE_8_length_80376_cov_360.913262_28852_29712, NODE_7_length_161188_cov_341.758775_67747_66926, NODE_8_length_80376_cov_360.913262_29822_30559, NODE_5_length_212698_cov_356.816241_26456_27637

Subsystem: L-lysine biosynthesis I